CS_La_W_Cu_mxalafor_bd_faeii_unbd (mkulyashov/20ZR_CS_GSM_model_mSystems): Arginine and proline metabolism
Organism: an organism or community that the file does not name
8 reactions and 9 genes.
The model file names no subsystems; reactions are grouped by the subsystem or pathway that their identifiers have in BiGG, VMH, KEGG or MetaCyc, so a group may be only a fragment of its pathway.

1. acetylglutamate kinase (ACGK), EC 2.7.2.8
   ATP + N-acetyl-L-glutamate → ADP + N-acetylglutamyl-phosphate  (cytosol)
   Genes: MEALZ_0133

2. ornithine carbamoyltransferase (OCBT), EC 2.1.3.3
   L-ornithine + carbamoyl-phosphate → H+ + phosphate + L-citrulline  (cytosol)
   Genes: MEALZ_1797

3. argininosuccinate synthase (ARGSS), EC 6.3.4.5
   ATP + L-aspartate + L-citrulline → H+ + AMP + diphosphate + L-arginino-succinate  (cytosol)
   Genes: MEALZ_2644

4. argininosuccinate lyase (ARGSL), EC 4.3.2.1
   L-arginino-succinate → fumarate + L-arginine  (cytosol)
   Genes: MEALZ_3075

5. glutamate 5-kinase (GLU5K), EC 2.7.2.11
   ATP + L-glutamate → ADP + L-glutamate-5-phosphate  (cytosol)
   Genes: MEALZ_2241 or MEALZ_3586

6. glutamate-5-semialdehyde dehydrogenase (G5SD), EC 1.2.1.41
   H+ + NADPH + L-glutamate-5-phosphate → phosphate + NADP+ + L-glutamate gamma-semialdehyde  (cytosol)
   Genes: MEALZ_0802 or MEALZ_1845

7. l-glutamate 5-semialdehyde dehydratase (spontaneous) (G5SADs)
   L-glutamate gamma-semialdehyde → H2O + H+ + (S)-1-pyrroline-5-carboxylate  (cytosol)

8. pyrroline-5-carboxylate reductase (P5CR), EC 1.5.1.2
   2 H+ + NADH + (S)-1-pyrroline-5-carboxylate → NAD+ + L-proline  (cytosol)
   Genes: MEALZ_0136

Genes: MEALZ_0133, MEALZ_1797, MEALZ_2644, MEALZ_3075, MEALZ_2241, MEALZ_3586, MEALZ_0802, MEALZ_1845, MEALZ_0136